AGORA 1.03 Microbacterium gubbeenense DSM 15944: Vitamin B6 metabolism
Organism: Microbacterium gubbeenense DSM 15944
7 reactions and 7 genes.

1. Erythrose 4-phosphate dehydrogenase, EC 1.2.1.72
   D-Erythrose 4-phosphate + H2O + NAD+ <=> 4-Phospho-D-erythronate + 2 H+ + NADH  (cytosol)
   Genes: g.207197.CDS.1884

2. Pyridoxine biosynthesis glutamine amidotransferase
   Glyceraldehyde 3-phosphate + L-glutamine + D-ribulose 5-phosphate(2-) => L-glutamate(1-) + 3 H2O + H+ + phosphate + Pyridoxal 5-phosphate  (cytosol)
   Genes: g.207197.CDS.667 or g.207197.CDS.380

3. O-Phospho-4-hydroxy-L-threonine:2-oxoglutarate aminotransferase, EC 2.6.1.52
   L-glutamate(1-) + 2-Oxo-3-hydroxy-4-phosphobutanoate <=> 2-Oxoglutarate + O-Phospho-4-hydroxy-L-threonine  (cytosol)
   Genes: g.207197.CDS.1440

4. 4-Hydroxy-L-threonine synthase, EC 4.2.3, 4.2.3.1
   H2O + O-Phospho-4-hydroxy-L-threonine => 4-Hydroxy-L-threonine + phosphate  (cytosol)
   Genes: g.207197.CDS.25

5. Pyridoxamine Kinase, EC 2.7.1.35
   ATP + Pyridoxamine => ADP + H+ + Pyridoxamine 5-phosphate  (cytosol)
   Genes: g.207197.CDS.309 or g.207197.CDS.1085

6. Pyridoxal Kinase, EC 2.7.1.35
   ATP + Pyridoxal => ADP + H+ + Pyridoxal 5-phosphate  (cytosol)
   Genes: g.207197.CDS.309 or g.207197.CDS.1085

7. Pyridoxine Kinase, EC 2.7.1.35
   ATP + Pyridoxine => ADP + H+ + Pyridoxine 5-phosphate  (cytosol)
   Genes: g.207197.CDS.309 or g.207197.CDS.1085

Genes: g.207197.CDS.25, g.207197.CDS.1884, g.207197.CDS.1440, g.207197.CDS.667, g.207197.CDS.380, g.207197.CDS.309, g.207197.CDS.1085